AGORA2 Escherichia coli KTE233: Transport, periplasmatic (part 6 of 6)
Organism: Escherichia coli KTE233
1157 reactions.

- SCH 57871 [cytosol] → SCH 57871 [periplasm]. beta-glucuronidase reaction product export SCH 57871, periplasmatic, no gene assigned.
- SCH 57871 [extracellular space] ⇌ SCH 57871 [periplasm]. SCH 57871 diffusion extracellular to periplasm, no gene assigned.
- selenite [extracellular space] ⇌ selenite [periplasm]. selenite diffusion extracellular to periplasm, no gene assigned.
- selenate [extracellular space] ⇌ selenate [periplasm]. selenate diffusion extracellular to periplasm, no gene assigned.
- D-serine [extracellular space] ⇌ D-serine [periplasm]. D-serine diffusion extracellular to periplasm, no gene assigned.
- H+ [periplasm] + D-serine [periplasm] ⇌ H+ [cytosol] + D-serine [cytosol]. d_Serine transport via proton symport, periplasmatic, no gene assigned.
- L-serine [extracellular space] ⇌ L-serine [periplasm]. L-serine diffusion extracellular to periplasm, no gene assigned.
- H+ [periplasm] + L-serine [periplasm] → H+ [cytosol] + L-serine [cytosol]. Major Facilitator (Mfs) Tcdb:2.A.18.8.1, periplasmatic, no gene assigned.
- L-serine [periplasm] ⇌ L-serine [cytosol]. Major Facilitator (Mfs) Tcdb:2.A.1.44.1, periplasmatic, no gene assigned.
- Nw 1689 Acyl Glucuronide [extracellular space] ⇌ Nw 1689 Acyl Glucuronide [periplasm]. Nw 1689 Acyl Glucuronide diffusion extracellular to periplasm, no gene assigned.
- H+ [periplasm] + Nw 1689 Acyl Glucuronide [periplasm] → H+ [cytosol] + Nw 1689 Acyl Glucuronide [cytosol]. Glucuronate transport in via proton symport Nw 1689 Acyl Glucuronide, periplasmatic, no gene assigned.
- Nw 1689 (N-Dealkylated Safinamide) [cytosol] → Nw 1689 (N-Dealkylated Safinamide) [periplasm]. beta-glucuronidase reaction product export Nw 1689 (N-Dealkylated Safinamide), periplasmatic, no gene assigned.
- Nw 1689 (N-Dealkylated Safinamide) [extracellular space] ⇌ Nw 1689 (N-Dealkylated Safinamide) [periplasm]. Nw 1689 (N-Dealkylated Safinamide) diffusion extracellular to periplasm, no gene assigned.
- Sulfathiazole Glucuronide [extracellular space] ⇌ Sulfathiazole Glucuronide [periplasm]. Sulfathiazole Glucuronide diffusion extracellular to periplasm, no gene assigned.
- H+ [periplasm] + Sulfathiazole Glucuronide [periplasm] → H+ [cytosol] + Sulfathiazole Glucuronide [cytosol]. Glucuronate transport in via proton symport Sulfathiazole Glucuronide, periplasmatic, no gene assigned.
- Sulfathiazole [cytosol] → Sulfathiazole [periplasm]. beta-glucuronidase reaction product export Sulfathiazole, periplasmatic, no gene assigned.
- Sulfathiazole [extracellular space] ⇌ Sulfathiazole [periplasm]. Sulfathiazole diffusion extracellular to periplasm, no gene assigned.
- Siroheme [extracellular space] ⇌ Siroheme [periplasm]. Siroheme diffusion extracellular to periplasm, no gene assigned.
- ATP [cytosol] + H2O [cytosol] + Siroheme [periplasm] → ADP [cytosol] + H+ [cytosol] + phosphate [cytosol] + Siroheme [cytosol]. Siroheme transport via ABC system, periplasmatic, no gene assigned.
- simvastatin-acyl-glucuronide [extracellular space] ⇌ simvastatin-acyl-glucuronide [periplasm]. simvastatin-acyl-glucuronide diffusion extracellular to periplasm, no gene assigned.
- H+ [periplasm] + simvastatin-acyl-glucuronide [periplasm] → H+ [cytosol] + simvastatin-acyl-glucuronide [cytosol]. Glucuronate transport in via proton symport simvastatin-acyl-glucuronide, periplasmatic, no gene assigned.
- 2-Sulfamoylacetylphenol Glucuronide [extracellular space] ⇌ 2-Sulfamoylacetylphenol Glucuronide [periplasm]. 2-Sulfamoylacetylphenol Glucuronide diffusion extracellular to periplasm, no gene assigned.
- H+ [periplasm] + 2-Sulfamoylacetylphenol Glucuronide [periplasm] → H+ [cytosol] + 2-Sulfamoylacetylphenol Glucuronide [cytosol]. Glucuronate transport in via proton symport 2-Sulfamoylacetylphenol Glucuronide, periplasmatic, no gene assigned.
- 2-Sulfamoylacetylphenol [cytosol] → 2-Sulfamoylacetylphenol [periplasm]. beta-glucuronidase reaction product export 2-Sulfamoylacetylphenol, periplasmatic, no gene assigned.
- 2-Sulfamoylacetylphenol [extracellular space] ⇌ 2-Sulfamoylacetylphenol [periplasm]. 2-Sulfamoylacetylphenol diffusion extracellular to periplasm, no gene assigned.
- simvastatin dihydroxy acid form [cytosol] → simvastatin dihydroxy acid form [periplasm]. beta-glucuronidase reaction product export simvastatin dihydroxy acid form, periplasmatic, no gene assigned.
- simvastatin dihydroxy acid form [extracellular space] ⇌ simvastatin dihydroxy acid form [periplasm]. simvastatin dihydroxy acid form diffusion extracellular to periplasm, no gene assigned.
- SN38 glucuronide [extracellular space] ⇌ SN38 glucuronide [periplasm]. SN38 glucuronide diffusion extracellular to periplasm, no gene assigned.
- H+ [periplasm] + SN38 glucuronide [periplasm] → H+ [cytosol] + SN38 glucuronide [cytosol]. Glucuronate transport in via proton symport SN38 glucuronide, periplasmatic, no gene assigned.
- SN-38 [cytosol] → SN-38 [periplasm]. beta-glucuronidase reaction product export SN-38 (active metabolite of irinotecan), periplasmatic, no gene assigned.
- SN-38 [extracellular space] ⇌ SN-38 [periplasm]. SN-38 diffusion extracellular to periplasm, no gene assigned.
- sulfate [extracellular space] ⇌ sulfate [periplasm]. sulfate diffusion extracellular to periplasm, no gene assigned.
- H+ [periplasm] + sulfate [periplasm] ⇌ H+ [cytosol] + sulfate [cytosol]. sulfate transport in via proton symport, periplasmatic, no gene assigned.
- ATP [cytosol] + H2O [cytosol] + sulfate [periplasm] → ADP [cytosol] + H+ [cytosol] + phosphate [cytosol] + sulfate [cytosol]. sulfate transport via ABC system, periplasmatic (EC 3.6.3.25), no gene assigned.
- Spermidine [extracellular space] ⇌ Spermidine [periplasm]. Spermidine diffusion extracellular to periplasm, no gene assigned.
- ATP [cytosol] + H2O [cytosol] + Spermidine [periplasm] → ADP [cytosol] + H+ [cytosol] + phosphate [cytosol] + Spermidine [cytosol]. spermidine transport via ABC system, periplasmatic (EC 3.6.3.31), no gene assigned.
- Sulfinpyrazone Glucuronide [extracellular space] ⇌ Sulfinpyrazone Glucuronide [periplasm]. Sulfinpyrazone Glucuronide diffusion extracellular to periplasm, no gene assigned.
- H+ [periplasm] + Sulfinpyrazone Glucuronide [periplasm] → H+ [cytosol] + Sulfinpyrazone Glucuronide [cytosol]. Glucuronate transport in via proton symport Sulfinpyrazone Glucuronide, periplasmatic, no gene assigned.
- Sulfinpyrazone Sulfone Glucuronide [extracellular space] ⇌ Sulfinpyrazone Sulfone Glucuronide [periplasm]. Sulfinpyrazone Sulfone Glucuronide diffusion extracellular to periplasm, no gene assigned.
- H+ [periplasm] + Sulfinpyrazone Sulfone Glucuronide [periplasm] → H+ [cytosol] + Sulfinpyrazone Sulfone Glucuronide [cytosol]. Glucuronate transport in via proton symport Sulfinpyrazone Sulfone Glucuronide, periplasmatic, no gene assigned.
- Sulfinpyrazone Sulfone [cytosol] → Sulfinpyrazone Sulfone [periplasm]. beta-glucuronidase reaction product export Sulfinpyrazone Sulfone, periplasmatic, no gene assigned.
- Sulfinpyrazone Sulfone [extracellular space] ⇌ Sulfinpyrazone Sulfone [periplasm]. Sulfinpyrazone Sulfone diffusion extracellular to periplasm, no gene assigned.
- Sulfinpyrazone [cytosol] → Sulfinpyrazone [periplasm]. beta-glucuronidase reaction product export Sulfinpyrazone, periplasmatic, no gene assigned.
- Sulfinpyrazone [extracellular space] ⇌ Sulfinpyrazone [periplasm]. Sulfinpyrazone diffusion extracellular to periplasm, no gene assigned.
- Sitagliptin M3 (Ether Glucuronide Conjugate Of A Hydroxylated Derivative) [extracellular space] ⇌ Sitagliptin M3 (Ether Glucuronide Conjugate Of A Hydroxylated Derivative) [periplasm]. Sitagliptin M3 (Ether Glucuronide Conjugate Of A Hydroxylated Derivative) diffusion extracellular to periplasm, no gene assigned.
- H+ [periplasm] + Sitagliptin M3 (Ether Glucuronide Conjugate Of A Hydroxylated Derivative) [periplasm] → H+ [cytosol] + Sitagliptin M3 (Ether Glucuronide Conjugate Of A Hydroxylated Derivative) [cytosol]. Glucuronate transport in via proton symport Sitagliptin M3 (Ether Glucuronide Conjugate Of A Hydroxylated Derivative), periplasm... <Preview truncated at 128 characters>, no gene assigned.
- Sitagliptin M4 (N-Carbomyl Glucuronide Conjugate) [extracellular space] ⇌ Sitagliptin M4 (N-Carbomyl Glucuronide Conjugate) [periplasm]. Sitagliptin M4 (N-Carbomyl Glucuronide Conjugate) diffusion extracellular to periplasm, no gene assigned.
- H+ [periplasm] + Sitagliptin M4 (N-Carbomyl Glucuronide Conjugate) [periplasm] → H+ [cytosol] + Sitagliptin M4 (N-Carbomyl Glucuronide Conjugate) [cytosol]. Glucuronate transport in via proton symport Sitagliptin M4 (N-Carbomyl Glucuronide Conjugate), periplasmatic, no gene assigned.
- Sitagliptin [cytosol] → Sitagliptin [periplasm]. beta-glucuronidase reaction product export Sitagliptin, periplasmatic, no gene assigned.
- Sitagliptin [extracellular space] ⇌ Sitagliptin [periplasm]. Sitagliptin diffusion extracellular to periplasm, no gene assigned.
- Stachyose [extracellular space] ⇌ Stachyose [periplasm]. Stachyose diffusion extracellular to periplasm, no gene assigned.
- ATP [cytosol] + H2O [cytosol] + Stachyose [periplasm] → ADP [cytosol] + H+ [cytosol] + phosphate [cytosol] + Stachyose [cytosol]. stachyose transport via ABC system (import), periplasmatic, no gene assigned.
- Sucrose [extracellular space] ⇌ Sucrose [periplasm]. Sucrose diffusion extracellular to periplasm, no gene assigned.
- Phosphoenolpyruvate [cytosol] + Sucrose [periplasm] → Pyruvate [cytosol] + Sucrose 6-phosphate [cytosol]. sucrose transport via PEP:Pyr PTS, periplasmatic, no gene assigned.
- sulfoacetate [extracellular space] ⇌ sulfoacetate [periplasm]. sulfoacetate diffusion extracellular to periplasm, no gene assigned.
- ATP [cytosol] + H2O [cytosol] + sulfoacetate [periplasm] → ADP [cytosol] + H+ [cytosol] + phosphate [cytosol] + sulfoacetate [cytosol]. sulfoacetate transport via ABC system, periplasmatic, no gene assigned.
- S-4-Hydroxywarfarin Glucuronate [extracellular space] ⇌ S-4-Hydroxywarfarin Glucuronate [periplasm]. S-4-Hydroxywarfarin Glucuronate diffusion extracellular to periplasm, no gene assigned.
- S-4-Hydroxywarfarin Glucuronate [periplasm] + H+ [periplasm] → S-4-Hydroxywarfarin Glucuronate [cytosol] + H+ [cytosol]. Glucuronate transport in via proton symport S-4-Hydroxywarfarin Glucuronate, periplasmatic, no gene assigned.
- S-4-Hydroxywarfarin [cytosol] → S-4-Hydroxywarfarin [periplasm]. beta-glucuronidase reaction product export S-4-Hydroxywarfarin, periplasmatic, no gene assigned.
- S-4-Hydroxywarfarin [extracellular space] ⇌ S-4-Hydroxywarfarin [periplasm]. S-4-Hydroxywarfarin diffusion extracellular to periplasm, no gene assigned.
- S-6-Hydroxywarfarin Glucuronate [extracellular space] ⇌ S-6-Hydroxywarfarin Glucuronate [periplasm]. S-6-Hydroxywarfarin Glucuronate diffusion extracellular to periplasm, no gene assigned.
- S-6-Hydroxywarfarin Glucuronate [periplasm] + H+ [periplasm] → S-6-Hydroxywarfarin Glucuronate [cytosol] + H+ [cytosol]. Glucuronate transport in via proton symport S-6-Hydroxywarfarin Glucuronate, periplasmatic, no gene assigned.
- S-6-Hydroxywarfarin [cytosol] → S-6-Hydroxywarfarin [periplasm]. beta-glucuronidase reaction product export S-6-Hydroxywarfarin, periplasmatic, no gene assigned.
- S-6-Hydroxywarfarin [extracellular space] ⇌ S-6-Hydroxywarfarin [periplasm]. S-6-Hydroxywarfarin diffusion extracellular to periplasm, no gene assigned.
- D-Tagaturonate [extracellular space] ⇌ D-Tagaturonate [periplasm]. D-Tagaturonate diffusion extracellular to periplasm, no gene assigned.
- ATP [cytosol] + H2O [cytosol] + D-Tagaturonate [periplasm] → ADP [cytosol] + H+ [cytosol] + phosphate [cytosol] + D-Tagaturonate [cytosol]. D-Tagaturonate transport via ABC system, periplasmatic, no gene assigned.
- N-(2-Methyl-3-Chlorophenyl)-Anthranilic Acid [extracellular space] ⇌ N-(2-Methyl-3-Chlorophenyl)-Anthranilic Acid [periplasm]. N-(2-Methyl-3-Chlorophenyl)-Anthranilic Acid diffusion extracellular to periplasm, no gene assigned.
- H+ [periplasm] + N-(2-Methyl-3-Chlorophenyl)-Anthranilic Acid [periplasm] → H+ [cytosol] + N-(2-Methyl-3-Chlorophenyl)-Anthranilic Acid [cytosol]. Glucuronate transport in via proton symport N-(2-Methyl-3-Chlorophenyl)-Anthranilic Acid, periplasmatic, no gene assigned.
- Taurine [extracellular space] ⇌ Taurine [periplasm]. Taurine diffusion extracellular to periplasm, no gene assigned.
- ATP [cytosol] + H2O [cytosol] + Taurine [periplasm] → ADP [cytosol] + H+ [cytosol] + phosphate [cytosol] + Taurine [cytosol]. taurine transport via ABC system, periplasmatic (EC 3.6.3.36), no gene assigned.
- taurocholate [extracellular space] ⇌ taurocholate [periplasm]. Taurocholate diffusion extracellular to periplasm, no gene assigned.
- taurochenodeoxycholate [extracellular space] ⇌ taurochenodeoxycholate [periplasm]. taurochenodeoxycholate diffusion extracellular to periplasm, no gene assigned.
- Taurodeoxycholic acid [extracellular space] ⇌ Taurodeoxycholic acid [periplasm]. Taurodeoxycholic acid diffusion extracellular to periplasm, no gene assigned.
- Troglitazone Glucuronide [extracellular space] ⇌ Troglitazone Glucuronide [periplasm]. Troglitazone Glucuronide diffusion extracellular to periplasm, no gene assigned.
- H+ [periplasm] + Troglitazone Glucuronide [periplasm] → H+ [cytosol] + Troglitazone Glucuronide [cytosol]. Glucuronate transport in via proton symport Troglitazone Glucuronide, periplasmatic, no gene assigned.
- Troglitazone [cytosol] → Troglitazone [periplasm]. beta-glucuronidase reaction product export Troglitazone, periplasmatic, no gene assigned.
- Troglitazone [extracellular space] ⇌ Troglitazone [periplasm]. Troglitazone diffusion extracellular to periplasm, no gene assigned.
- 5,6,7,8-Tetrahydrofolate [cytosol] → 5,6,7,8-Tetrahydrofolate [periplasm]. Tetrahydrofolate secretion, periplasmatic, no gene assigned.
- 5,6,7,8-Tetrahydrofolate [extracellular space] ⇌ 5,6,7,8-Tetrahydrofolate [periplasm]. 5,6,7,8-Tetrahydrofolate diffusion extracellular to periplasm, no gene assigned.
- Thiamin [extracellular space] ⇌ Thiamin [periplasm]. Thiamin diffusion extracellular to periplasm, no gene assigned.
- ATP [cytosol] + H2O [cytosol] + Thiamin [periplasm] → ADP [cytosol] + H+ [cytosol] + phosphate [cytosol] + Thiamin [cytosol]. thiamine transport via ABC system, periplasmatic, no gene assigned.
- Thiamin [cytosol] → Thiamin [periplasm]. Thiamine export via diffusion, periplasmatic, no gene assigned.
- L-threonine [extracellular space] ⇌ L-threonine [periplasm]. L-threonine diffusion extracellular to periplasm, no gene assigned.
- H+ [periplasm] + L-threonine [periplasm] ⇌ H+ [cytosol] + L-threonine [cytosol]. L-threonine reversible transport via proton symport, periplasmatic, no gene assigned.
- thiomethyl-sulphoxide-conjugate-acetaminophen [cytosol] → thiomethyl-sulphoxide-conjugate-acetaminophen [periplasm]. beta-glucuronidase reaction product export thiomethyl-sulphoxide-conjugate-acetaminophen, periplasmatic, no gene assigned.
- thiomethyl-sulphoxide-conjugate-acetaminophen [extracellular space] ⇌ thiomethyl-sulphoxide-conjugate-acetaminophen [periplasm]. thiomethyl-sulphoxide-conjugate-acetaminophen diffusion extracellular to periplasm, no gene assigned.
- Thymidine [extracellular space] ⇌ Thymidine [periplasm]. Thymidine diffusion extracellular to periplasm, no gene assigned.
- H+ [periplasm] + Thymidine [periplasm] ⇌ H+ [cytosol] + Thymidine [cytosol]. Thymidine Transport in via Proton Symport Reversible, periplasmatic, no gene assigned.
- Sodium [periplasm] + Thymidine [periplasm] → Sodium [cytosol] + Thymidine [cytosol]. Thymidine Transport in via Sodium Symport, periplasmatic, no gene assigned.
- Tolfenamic Acid 1A [cytosol] → Tolfenamic Acid 1A [periplasm]. beta-glucuronidase reaction product export Tolfenamic Acid 1A, periplasmatic, no gene assigned.
- Tolfenamic Acid 1A [extracellular space] ⇌ Tolfenamic Acid 1A [periplasm]. Tolfenamic Acid 1A diffusion extracellular to periplasm, no gene assigned.
- Tolfenamic Acid 1B [cytosol] → Tolfenamic Acid 1B [periplasm]. beta-glucuronidase reaction product export Tolfenamic Acid 1B, periplasmatic, no gene assigned.
- Tolfenamic Acid 1B [extracellular space] ⇌ Tolfenamic Acid 1B [periplasm]. Tolfenamic Acid 1B diffusion extracellular to periplasm, no gene assigned.
- Tolfenamic Acid 1X [cytosol] → Tolfenamic Acid 1X [periplasm]. beta-glucuronidase reaction product export Tolfenamic Acid 1X, periplasmatic, no gene assigned.
- Tolfenamic Acid 1X [extracellular space] ⇌ Tolfenamic Acid 1X [periplasm]. Tolfenamic Acid 1X diffusion extracellular to periplasm, no gene assigned.
- Tolfenamic Acid 2A [cytosol] → Tolfenamic Acid 2A [periplasm]. beta-glucuronidase reaction product export Tolfenamic Acid 2A, periplasmatic, no gene assigned.
- Tolfenamic Acid 2A [extracellular space] ⇌ Tolfenamic Acid 2A [periplasm]. Tolfenamic Acid 2A diffusion extracellular to periplasm, no gene assigned.
- Tolfenamic Acid 2 [cytosol] → Tolfenamic Acid 2 [periplasm]. beta-glucuronidase reaction product export Tolfenamic Acid 2, periplasmatic, no gene assigned.
- Tolfenamic Acid 2 [extracellular space] ⇌ Tolfenamic Acid 2 [periplasm]. Tolfenamic Acid 2 diffusion extracellular to periplasm, no gene assigned.
- Tolfenamic Acid 3 [cytosol] → Tolfenamic Acid 3 [periplasm]. beta-glucuronidase reaction product export Tolfenamic Acid 3, periplasmatic, no gene assigned.
- Tolfenamic Acid 3 [extracellular space] ⇌ Tolfenamic Acid 3 [periplasm]. Tolfenamic Acid 3 diffusion extracellular to periplasm, no gene assigned.
- Tolfenamic Acid 4 [cytosol] → Tolfenamic Acid 4 [periplasm]. beta-glucuronidase reaction product export Tolfenamic Acid 4, periplasmatic, no gene assigned.
- Tolfenamic Acid 4 [extracellular space] ⇌ Tolfenamic Acid 4 [periplasm]. Tolfenamic Acid 4 diffusion extracellular to periplasm, no gene assigned.
- N-(2-Hydroxymethyl-3-Chlorophenyl)-Anthranilic Acid [extracellular space] ⇌ N-(2-Hydroxymethyl-3-Chlorophenyl)-Anthranilic Acid [periplasm]. N-(2-Hydroxymethyl-3-Chlorophenyl)-Anthranilic Acid  diffusion extracellular to periplasm, no gene assigned.
- H+ [periplasm] + N-(2-Hydroxymethyl-3-Chlorophenyl)-Anthranilic Acid [periplasm] → H+ [cytosol] + N-(2-Hydroxymethyl-3-Chlorophenyl)-Anthranilic Acid [cytosol]. Glucuronate transport in via proton symport N-(2-Hydroxymethyl-3-Chlorophenyl)-Anthranilic Acid, periplasmatic, no gene assigned.
- N-(2-Hydroxymethyl-3-Chloro-4-Hydroxyphenyl)-Anthranilic Acid [extracellular space] ⇌ N-(2-Hydroxymethyl-3-Chloro-4-Hydroxyphenyl)-Anthranilic Acid [periplasm]. N-(2-Hydroxymethyl-3-Chloro-4-Hydroxyphenyl)-Anthranilic Acid  diffusion extracellular to periplasm, no gene assigned.
- H+ [periplasm] + N-(2-Hydroxymethyl-3-Chloro-4-Hydroxyphenyl)-Anthranilic Acid [periplasm] → H+ [cytosol] + N-(2-Hydroxymethyl-3-Chloro-4-Hydroxyphenyl)-Anthranilic Acid [cytosol]. Glucuronate transport in via proton symport N-(2-Hydroxymethyl-3-Chloro-4-Hydroxyphenyl)-Anthranilic Acid, periplasmatic, no gene assigned.
- N-(2-Formyl-3-Chlorophenyl) Anthranilic Acid [extracellular space] ⇌ N-(2-Formyl-3-Chlorophenyl) Anthranilic Acid [periplasm]. N-(2-Formyl-3-Chlorophenyl) Anthranilic Acid  diffusion extracellular to periplasm, no gene assigned.
- H+ [periplasm] + N-(2-Formyl-3-Chlorophenyl) Anthranilic Acid [periplasm] → H+ [cytosol] + N-(2-Formyl-3-Chlorophenyl) Anthranilic Acid [cytosol]. Glucuronate transport in via proton symport N-(2-Formyl-3-Chlorophenyl) Anthranilic Acid, periplasmatic, no gene assigned.
- Tolfenamic Acid M4A [extracellular space] ⇌ Tolfenamic Acid M4A [periplasm]. Tolfenamic Acid M4A diffusion extracellular to periplasm, no gene assigned.
- H+ [periplasm] + Tolfenamic Acid M4A [periplasm] → H+ [cytosol] + Tolfenamic Acid M4A [cytosol]. Glucuronate transport in via proton symport Tolfenamic Acid M4A, periplasmatic, no gene assigned.
- N-(2-Methyl-3- Chloro-4-Hydroxyphenyl)-Anthranilic Acid [extracellular space] ⇌ N-(2-Methyl-3- Chloro-4-Hydroxyphenyl)-Anthranilic Acid [periplasm]. N-(2-Methyl-3- Chloro-4-Hydroxyphenyl)-Anthranilic Acid  diffusion extracellular to periplasm, no gene assigned.
- H+ [periplasm] + N-(2-Methyl-3- Chloro-4-Hydroxyphenyl)-Anthranilic Acid [periplasm] → H+ [cytosol] + N-(2-Methyl-3- Chloro-4-Hydroxyphenyl)-Anthranilic Acid [cytosol]. Glucuronate transport in via proton symport N-(2-Methyl-3- Chloro-4-Hydroxyphenyl)-Anthranilic Acid, periplasmatic, no gene assigned.
- Tolfenamic Acid M5A [extracellular space] ⇌ Tolfenamic Acid M5A [periplasm]. Tolfenamic Acid M5A diffusion extracellular to periplasm, no gene assigned.
- H+ [periplasm] + Tolfenamic Acid M5A [periplasm] → H+ [cytosol] + Tolfenamic Acid M5A [cytosol]. Glucuronate transport in via proton symport Tolfenamic Acid M5A, periplasmatic, no gene assigned.
- Tolfenamic Acid M5B [extracellular space] ⇌ Tolfenamic Acid M5B [periplasm]. Tolfenamic Acid M5B diffusion extracellular to periplasm, no gene assigned.
- H+ [periplasm] + Tolfenamic Acid M5B [periplasm] → H+ [cytosol] + Tolfenamic Acid M5B [cytosol]. Glucuronate transport in via proton symport Tolfenamic Acid M5B, periplasmatic, no gene assigned.
- N-(2-Methyl-3-Chloro-5-Hydroxyphenyl)-Anthranilic Acid [extracellular space] ⇌ N-(2-Methyl-3-Chloro-5-Hydroxyphenyl)-Anthranilic Acid [periplasm]. N-(2-Methyl-3-Chloro-5-Hydroxyphenyl)-Anthranilic Acid  diffusion extracellular to periplasm, no gene assigned.
- H+ [periplasm] + N-(2-Methyl-3-Chloro-5-Hydroxyphenyl)-Anthranilic Acid [periplasm] → H+ [cytosol] + N-(2-Methyl-3-Chloro-5-Hydroxyphenyl)-Anthranilic Acid [cytosol]. Glucuronate transport in via proton symport N-(2-Methyl-3-Chloro-5-Hydroxyphenyl)-Anthranilic Acid, periplasmatic, no gene assigned.
- N-(2-Methyl-3-Chloro-5-Hydroxyphenyl)-Anthranilic Acid [cytosol] → N-(2-Methyl-3-Chloro-5-Hydroxyphenyl)-Anthranilic Acid [periplasm]. beta-glucuronidase reaction product export N-(2-Methyl-3-Chloro-5-Hydroxyphenyl)-Anthranilic Acid, periplasmatic, no gene assigned.
- N-(2-Carboxy-3-Chlorophenyl)-Anthranilic Acid [extracellular space] ⇌ N-(2-Carboxy-3-Chlorophenyl)-Anthranilic Acid [periplasm]. N-(2-Carboxy-3-Chlorophenyl)-Anthranilic Acid  diffusion extracellular to periplasm, no gene assigned.
- H+ [periplasm] + N-(2-Carboxy-3-Chlorophenyl)-Anthranilic Acid [periplasm] → H+ [cytosol] + N-(2-Carboxy-3-Chlorophenyl)-Anthranilic Acid [cytosol]. Glucuronate transport in via proton symport N-(2-Carboxy-3-Chlorophenyl)-Anthranilic Acid, periplasmatic, no gene assigned.
- N-(2-Methyl-3-Chloro-4-Metoxyphenyl)-Anthranilic Acid [extracellular space] ⇌ N-(2-Methyl-3-Chloro-4-Metoxyphenyl)-Anthranilic Acid [periplasm]. N-(2-Methyl-3-Chloro-4-Metoxyphenyl)-Anthranilic Acid  diffusion extracellular to periplasm, no gene assigned.
- H+ [periplasm] + N-(2-Methyl-3-Chloro-4-Metoxyphenyl)-Anthranilic Acid [periplasm] → H+ [cytosol] + N-(2-Methyl-3-Chloro-4-Metoxyphenyl)-Anthranilic Acid [cytosol]. Glucuronate transport in via proton symport N-(2-Methyl-3-Chloro-4-Metoxyphenyl)-Anthranilic Acid, periplasmatic, no gene assigned.
- Tolfenamic Acid [cytosol] → Tolfenamic Acid [periplasm]. beta-glucuronidase reaction product export Tolfenamic Acid, periplasmatic, no gene assigned.
- Tolfenamic Acid [extracellular space] ⇌ Tolfenamic Acid [periplasm]. Tolfenamic Acid diffusion extracellular to periplasm, no gene assigned.
- Telmisartan Glucuronide [extracellular space] ⇌ Telmisartan Glucuronide [periplasm]. Telmisartan Glucuronide diffusion extracellular to periplasm, no gene assigned.
- H+ [periplasm] + Telmisartan Glucuronide [periplasm] → H+ [cytosol] + Telmisartan Glucuronide [cytosol]. Glucuronate transport in via proton symport Telmisartan Glucuronide, periplasmatic, no gene assigned.
- Telmisartan [cytosol] → Telmisartan [periplasm]. beta-glucuronidase reaction product export Telmisartan, periplasmatic, no gene assigned.
- Telmisartan [extracellular space] ⇌ Telmisartan [periplasm]. Telmisartan diffusion extracellular to periplasm, no gene assigned.
- thiomethyl-conjugate-acetaminophen [cytosol] → thiomethyl-conjugate-acetaminophen [periplasm]. beta-glucuronidase reaction product export thiomethyl-conjugate-acetaminophen, periplasmatic, no gene assigned.
- thiomethyl-conjugate-acetaminophen [extracellular space] ⇌ thiomethyl-conjugate-acetaminophen [periplasm]. thiomethyl-conjugate-acetaminophen diffusion extracellular to periplasm, no gene assigned.
- Trimethylamine N-oxide [extracellular space] ⇌ Trimethylamine N-oxide [periplasm]. Trimethylamine N-oxide diffusion extracellular to periplasm, no gene assigned.
- trimethylamine [extracellular space] ⇌ trimethylamine [periplasm]. trimethylamine diffusion extracellular to periplasm, no gene assigned.
- Tolcapone N-Acetyl Amino Glucuronide [extracellular space] ⇌ Tolcapone N-Acetyl Amino Glucuronide [periplasm]. Tolcapone N-Acetyl Amino Glucuronide diffusion extracellular to periplasm, no gene assigned.
- H+ [periplasm] + Tolcapone N-Acetyl Amino Glucuronide [periplasm] → H+ [cytosol] + Tolcapone N-Acetyl Amino Glucuronide [cytosol]. Glucuronate transport in via proton symport Tolcapone N-Acetyl Amino Glucuronide, periplasmatic, no gene assigned.
- Tolcapone N-Acetyl Amino Metabolite [cytosol] → Tolcapone N-Acetyl Amino Metabolite [periplasm]. beta-glucuronidase reaction product export Tolcapone N-Acetyl Amino Metabolite, periplasmatic, no gene assigned.
- Tolcapone N-Acetyl Amino Metabolite [extracellular space] ⇌ Tolcapone N-Acetyl Amino Metabolite [periplasm]. Tolcapone N-Acetyl Amino Metabolite diffusion extracellular to periplasm, no gene assigned.
- Tolcapone Amine Glucuronide [extracellular space] ⇌ Tolcapone Amine Glucuronide [periplasm]. Tolcapone Amine Glucuronide diffusion extracellular to periplasm, no gene assigned.
- H+ [periplasm] + Tolcapone Amine Glucuronide [periplasm] → H+ [cytosol] + Tolcapone Amine Glucuronide [cytosol]. Glucuronate transport in via proton symport Tolcapone Amine Glucuronide, periplasmatic, no gene assigned.
- Tolcapone Amine Derivative [cytosol] → Tolcapone Amine Derivative [periplasm]. beta-glucuronidase reaction product export Tolcapone Amine Derivative, periplasmatic, no gene assigned.
- Tolcapone Amine Derivative [extracellular space] ⇌ Tolcapone Amine Derivative [periplasm]. Tolcapone Amine Derivative diffusion extracellular to periplasm, no gene assigned.
- Tolcapone 3-Beta-D-Glucuronide [extracellular space] ⇌ Tolcapone 3-Beta-D-Glucuronide [periplasm]. Tolcapone 3-Beta-D-Glucuronide diffusion extracellular to periplasm, no gene assigned.
- H+ [periplasm] + Tolcapone 3-Beta-D-Glucuronide [periplasm] → H+ [cytosol] + Tolcapone 3-Beta-D-Glucuronide [cytosol]. Glucuronate transport in via proton symport Tolcapone 3-Beta-D-Glucuronide, periplasmatic, no gene assigned.
- Tolcapone [cytosol] → Tolcapone [periplasm]. beta-glucuronidase reaction product export Tolcapone?Ñ?è, periplasmatic, no gene assigned.
- Tolcapone [extracellular space] ⇌ Tolcapone [periplasm]. Tolcapone?Ñ?è diffusion extracellular to periplasm, no gene assigned.
- Tempol Hydroxylamine [cytosol] → Tempol Hydroxylamine [periplasm]. beta-glucuronidase reaction product export Tempol Hydroxylamine, periplasmatic, no gene assigned.
- Tempol Hydroxylamine [extracellular space] ⇌ Tempol Hydroxylamine [periplasm]. Tempol Hydroxylamine diffusion extracellular to periplasm, no gene assigned.
- Tempol 1-O-Glucuronide And 4-O-Glucoside [extracellular space] ⇌ Tempol 1-O-Glucuronide And 4-O-Glucoside [periplasm]. Tempol 1-O-Glucuronide And 4-O-Glucoside diffusion extracellular to periplasm, no gene assigned.
- H+ [periplasm] + Tempol 1-O-Glucuronide And 4-O-Glucoside [periplasm] → H+ [cytosol] + Tempol 1-O-Glucuronide And 4-O-Glucoside [cytosol]. Glucuronate transport in via proton symport Tempol 1-O-Glucuronide And 4-O-Glucoside, periplasmatic, no gene assigned.
- Tempol 4-O-Glucuronide [extracellular space] ⇌ Tempol 4-O-Glucuronide [periplasm]. Tempol 4-O-Glucuronide diffusion extracellular to periplasm, no gene assigned.
- H+ [periplasm] + Tempol 4-O-Glucuronide [periplasm] → H+ [cytosol] + Tempol 4-O-Glucuronide [cytosol]. Glucuronate transport in via proton symport Tempol 4-O-Glucuronide, periplasmatic, no gene assigned.
- Tempol 4-O-Glucoside [cytosol] → Tempol 4-O-Glucoside [periplasm]. beta-glucuronidase reaction product export Tempol 4-O-Glucoside, periplasmatic, no gene assigned.
- Tempol 4-O-Glucoside [extracellular space] ⇌ Tempol 4-O-Glucoside [periplasm]. Tempol 4-O-Glucoside diffusion extracellular to periplasm, no gene assigned.
- Trehalose [extracellular space] ⇌ Trehalose [periplasm]. Trehalose diffusion extracellular to periplasm, no gene assigned.
- Phosphoenolpyruvate [cytosol] + Trehalose [periplasm] → Pyruvate [cytosol] + alpha,alpha-Trehalose 6-phosphate [cytosol]. trehalose transport via PEP:Pyr PTS, periplasmatic (EC 2.7.1.69), no gene assigned.
- L-tryptophan [extracellular space] ⇌ L-tryptophan [periplasm]. L-tryptophan diffusion extracellular to periplasm, no gene assigned.
- H+ [periplasm] + L-tryptophan [periplasm] ⇌ H+ [cytosol] + L-tryptophan [cytosol]. L-tryptophan reversible transport via proton symport, periplasmatic, no gene assigned.
- thiomethyl-sulphoxide-acetaminophen-glucuronide [extracellular space] ⇌ thiomethyl-sulphoxide-acetaminophen-glucuronide [periplasm]. thiomethyl-sulphoxide-acetaminophen-glucuronide diffusion extracellular to periplasm, no gene assigned.
- H+ [periplasm] + thiomethyl-sulphoxide-acetaminophen-glucuronide [periplasm] → H+ [cytosol] + thiomethyl-sulphoxide-acetaminophen-glucuronide [cytosol]. Glucuronate transport in via proton symport thiomethyl-sulphoxide-acetaminophen-glucuronide, periplasmatic, no gene assigned.
- thiosulfate(2-) [extracellular space] ⇌ thiosulfate(2-) [periplasm]. thiosulfate(2-) diffusion extracellular to periplasm, no gene assigned.
- ATP [cytosol] + H2O [cytosol] + thiosulfate(2-) [periplasm] → ADP [cytosol] + H+ [cytosol] + phosphate [cytosol] + thiosulfate(2-) [cytosol]. thiosulfate transport via ABC system, periplasmatic (EC 3.6.3.25), no gene assigned.
- tetradecanoate (n-C14:0) [extracellular space] ⇌ tetradecanoate (n-C14:0) [periplasm]. tetradecanoate (n-C14:0) diffusion extracellular to periplasm, no gene assigned.
- H+ [periplasm] + tetradecanoate (n-C14:0) [periplasm] → H+ [cytosol] + tetradecanoate (n-C14:0) [cytosol]. Tetradecanoate transport via proton symport, periplasmatic, no gene assigned.
- L-tyrosine [extracellular space] ⇌ L-tyrosine [periplasm]. L-tyrosine diffusion extracellular to periplasm, no gene assigned.
- H+ [periplasm] + L-tyrosine [periplasm] ⇌ H+ [cytosol] + L-tyrosine [cytosol]. L-tyrosine reversible transport via proton symport, periplasmatic, no gene assigned.
- uracil [extracellular space] ⇌ uracil [periplasm]. uracil diffusion extracellular to periplasm, no gene assigned.
- H+ [periplasm] + uracil [periplasm] → H+ [cytosol] + uracil [cytosol]. uracil transport in via proton symport, periplasmatic, no gene assigned.
- Uridine [extracellular space] ⇌ Uridine [periplasm]. Uridine diffusion extracellular to periplasm, no gene assigned.
- H+ [periplasm] + Uridine [periplasm] ⇌ H+ [cytosol] + Uridine [cytosol]. Uridine Transport in via Proton Symport Reversible, periplasmatic, no gene assigned.
- Sodium [periplasm] + Uridine [periplasm] → Sodium [cytosol] + Uridine [cytosol]. Uridine Transport in via Sodium Symport, periplasmatic, no gene assigned.
- L-valine [extracellular space] ⇌ L-valine [periplasm]. L-valine diffusion extracellular to periplasm, no gene assigned.
- ATP [cytosol] + H2O [cytosol] + L-valine [periplasm] → ADP [cytosol] + H+ [cytosol] + phosphate [cytosol] + L-valine [cytosol]. L-valine transport via ABC system, periplasmatic, no gene assigned.
- H+ [periplasm] + L-valine [periplasm] ⇌ H+ [cytosol] + L-valine [cytosol]. L-valine reversible transport via proton symport, periplasmatic, no gene assigned.
- Xanthine [extracellular space] ⇌ Xanthine [periplasm]. Xanthine diffusion extracellular to periplasm, no gene assigned.
- H+ [periplasm] + Xanthine [periplasm] → H+ [cytosol] + Xanthine [cytosol]. xanthine transport in via proton symport, periplasmatic, no gene assigned.
- xanthosine [extracellular space] ⇌ xanthosine [periplasm]. xanthosine diffusion extracellular to periplasm, no gene assigned.
- H+ [periplasm] + xanthosine [periplasm] ⇌ H+ [cytosol] + xanthosine [cytosol]. Xanthosine transport via proton symport (periplasm), periplasmatic, no gene assigned.
- aldehydo-D-xylose [extracellular space] ⇌ aldehydo-D-xylose [periplasm]. aldehydo-D-xylose diffusion extracellular to periplasm, no gene assigned.
- ATP [cytosol] + H2O [cytosol] + aldehydo-D-xylose [periplasm] → ADP [cytosol] + H+ [cytosol] + phosphate [cytosol] + aldehydo-D-xylose [cytosol]. D-xylose transport via ABC system, periplasmatic, no gene assigned.
- aldehydo-D-xylose [periplasm] ⇌ aldehydo-D-xylose [cytosol]. D-Xylose Reversible Transport, periplasmatic, no gene assigned.
- Zinc [extracellular space] ⇌ Zinc [periplasm]. Zinc diffusion extracellular to periplasm, no gene assigned.
- ATP [cytosol] + H2O [cytosol] + Zinc [periplasm] → ADP [cytosol] + H+ [cytosol] + phosphate [cytosol] + Zinc [cytosol]. zinc transport via ABC system, periplasmatic (EC 3.6.3.5), no gene assigned.